Path2Models BMID000000140228: Lysine biosynthesis
Organism: Francisella tularensis subsp. holarctica (strain LVS)
5 reactions and 6 genes.
The model assigns no subsystems; reactions are grouped by the KEGG pathway of their KEGG reaction, so a group may be only a fragment of its pathway. Arrows are two-way because the pipeline did not curate directions.

1. L-Aspartate-4-semialdehyde:NADP+ oxidoreductase (phosphorylating), EC 1.2.1.11
   H(+) + 4-phosphonato-L-aspartic acid(2-) + NADPH <-> L-aspartate 4-semialdehyde + NADP(+) + phosphate  (intracellular)
   Genes: FTL_0494

2. UDP-N-acetylmuramoyl-L-alanyl-D-glutamyl-meso-2,6-diaminoheptanedioate:D-alanyl-D-alanine ligase(ADP-forming), EC 6.3.2.10, 6.3.2.15
   H(+) + UDP-N-acetylmuramoyl-L-alanyl-D-glutamyl-6-carboxy-L-lysyl-D-alanyl-D-alanine + ADP + phosphate <-> UDP-N-acetylmuramoyl-L-alanyl-D-gamma-glutamyl-meso-2,6-diaminoheptanedioate(4-) + ATP + D-alanyl-D-alanine  (intracellular)
   Genes: FTL_0492

3. UDP-N-acetylmuramoyl-L-alanyl-D-glutamate:(L)-meso-2,6-diaminoheptanedioate gamma-ligase (ADP-forming), EC 6.3.2.13
   H(+) + UDP-N-acetylmuramoyl-L-alanyl-D-gamma-glutamyl-meso-2,6-diaminoheptanedioate(4-) + ADP + phosphate <-> ATP + meso-2,6-diaminopimelic acid dizwitterion + UDP-N-acetylmuramoyl-L-alanyl-D-glutamate(4-)  (intracellular)
   Genes: FTL_0490

4. meso-2,6-diaminoheptanedioate carboxy-lyase (L-lysine-forming), EC 4.1.1.20
   H(+) + meso-2,6-diaminopimelic acid dizwitterion <-> CO(2) + L-lysinium(1+)  (intracellular)
   Genes: FTL_0272 or FTL_1834

5. 2-Hydroxybutane-1,2,4-tricarboxylate hydro-lyase, EC 4.2.1.114, 4.2.1.36, 4.2.1.79
   H2O + but-1-ene-1,2,4-tricarboxylate <-> (2R)-homocitrate  (intracellular)
   Genes: FTL_1772

Genes: FTL_0494, FTL_0492, FTL_0272, FTL_1834, FTL_0490, FTL_1772